One subsystem of AGORA2 Salmonella enterica subsp enterica serovar Agona str 23 F 01, a genome-scale metabolic model of Salmonella enterica subsp enterica serovar Agona str 23 F 01, version 2.01: 13 reactions and 13 genes.

reaction | equation | compartment | EC | gene rule | PMID
adenylsuccinate lyase | N6-(1,2-Dicarboxyethyl)-AMP <-> AMP + Fumarate | cytosol | 4.3.2.2 | (SA23_RS19000 or WP_000423763.1) or (SA23_RS19000 or WP_000423763.1) | -
adenylosuccinate lyase | (S)-2-[5-Amino-1-(5-phospho-D-ribosyl)imidazole-4-carboxamido]succinate <-> 5-Amino-1-(5-Phospho-D-ribosyl)imidazole-4-carboxamide + Fumarate | cytosol | 4.3.2.2 | (WP_000423763.1 or SA23_RS19000) or (SA23_RS19000 or WP_000423763.1) | -
Phosphoribosylaminoimidazolecarboxamide Formyltransferase | 10-Formyltetrahydrofolate + 5-Amino-1-(5-Phospho-D-ribosyl)imidazole-4-carboxamide <-> 5-Formamido-1-(5-phospho-D-ribosyl)imidazole-4-carboxamide + 5,6,7,8-Tetrahydrofolate | cytosol | 2.1.2.3 | 1265639.3.4641_12.peg | -
IMP Cyclohydrolase | H2O + IMP <-> 5-Formamido-1-(5-phospho-D-ribosyl)imidazole-4-carboxamide | cytosol | 2.1.2.3, 3.5.4.10 | 1265639.3.4641_12.peg | -
Glutamine Phosphoribosyldiphosphate Amidotransferase | L-glutamine + H2O + 5-Phospho-alpha-D-ribose 1-diphosphate -> L-glutamate + Diphosphate + 5-Phospho-beta-D-ribosylamine | cytosol | 2.4.2.14 | 1265639.3.2882.peg | -
phosphoribosylglycinamide synthetase | ATP + Glycine + 5-Phospho-beta-D-ribosylamine -> ADP + N1-(5-Phospho-D-ribosyl)glycinamide + H+ + phosphate | cytosol | 6.3.4.13 | 1265639.3.4640.peg | -
phosphoribosylglycinamide formyltransferase, irreversible | 10-Formyltetrahydrofolate + N1-(5-Phospho-D-ribosyl)glycinamide -> N2-Formyl-N1-(5-phospho-D-ribosyl)glycinamide + H+ + 5,6,7,8-Tetrahydrofolate | cytosol | 2.1.2.2 | 1265639.3.1103_3.peg | -
Phosphoribosylformylglycinamidine Synthase | ATP + N2-Formyl-N1-(5-phospho-D-ribosyl)glycinamide + L-glutamine + H2O -> ADP + 2-(Formamido)-N1-(5-phospho-D-ribosyl)acetamidine + L-glutamate + H+ + phosphate | cytosol | 6.3.5.3 | 1265639.3.4573_5_6.peg or 1265639.3.4573_5_6.peg | -
phosphoribosylaminoimidazole synthase | ATP + 2-(Formamido)-N1-(5-phospho-D-ribosyl)acetamidine -> ADP + 5-amino-1-(5-phospho-D-ribosyl)imidazole + 2 H+ + phosphate | cytosol | 6.3.3.1 | 1265639.3.1104_8.peg | -
Phosphoribosylaminoimidazole carboxylase | 5-amino-1-(5-phospho-D-ribosyl)imidazole + ATP + Bicarbonate -> 5-amino-1-(5-phospho-D-ribosyl)imidazole-4-carboxylate + ADP + H+ + phosphate | cytosol | 4.1.1.21 | 1265639.3.2223_15.peg | -
phosphoribosylaminoimidazolesuccinocarboxamide synthase | 5-amino-1-(5-phospho-D-ribosyl)imidazole-4-carboxylate + L-aspartate + ATP -> (S)-2-[5-Amino-1-(5-phospho-D-ribosyl)imidazole-4-carboxamido]succinate + ADP + H+ + phosphate | cytosol | 6.3.2.6 | 1265639.3.1119_10.peg | -
GAR transformylase-T | ATP + Formate + N1-(5-Phospho-D-ribosyl)glycinamide -> ADP + N2-Formyl-N1-(5-phospho-D-ribosyl)glycinamide + H+ + phosphate | cytosol | 2.1.2.- | WP_000173431.1 or SA23_RS14190 | -
Insosine Kinase | ATP + Inosine -> ADP + H+ + IMP | cytosol | 2.7.1.73 | SA23_RS17035 | -

Genes: SA23_RS19000, WP_000423763.1, 1265639.3.4641_12.peg, 1265639.3.2223_15.peg, 1265639.3.1103_3.peg, WP_000173431.1, SA23_RS14190, 1265639.3.2882.peg, SA23_RS17035, 1265639.3.4640.peg, 1265639.3.1104_8.peg, 1265639.3.1119_10.peg, 1265639.3.4573_5_6.peg

Subsystem: Purine synthesis